Cardiolipin Biosynthesis CL(16:0/18:0/16:0/18:1(11Z)) (SMP0077300, PW078316)

Organism: Bos taurus
Category: Metabolic

Description:
Cardiolipin (CL) is an important component of the inner mitochondrial membrane where it constitutes about 20% of the total lipid composition. It is essential for the optimal function of numerous enzymes that are involved in mitochondrial energy metabolism. (Wikipedia) Cardiolipin biosynthesis occurs mainly in the mitochondria, but there also exists an alternative synthesis route for CDP-diacylglycerol that takes place in the endoplasmic reticulum. This second route may supplement this pathway. All membrane-localized enzymes are coloured dark green in the image. First, dihydroxyacetone phosphate (or glycerone phosphate) from glycolysis is used by the cytosolic enzyme glycerol-3-phosphate dehydrogenase [NAD(+)] to synthesize sn-glycerol 3-phosphate. Second, the mitochondrial outer membrane enzyme glycerol-3-phosphate acyltransferase esterifies an acyl-group to the sn-1 position of sn-glycerol 3-phosphate to form 1-acyl-sn-glycerol 3-phosphate (lysophosphatidic acid or LPA). Third, the enzyme 1-acyl-sn-glycerol-3-phosphate acyltransferase converts LPA into phosphatidic acid (PA or 1,2-diacyl-sn-glycerol 3-phosphate) by esterifying an acyl-group to the sn-2 position of the glycerol backbone. PA is then transferred to the inner mitochondrial membrane to continue cardiolipin synthesis. Fourth, magnesium-dependent phosphatidate cytidylyltransferase catalyzes the conversion of PA into CDP-diacylglycerol. Fifth, CDP-diacylglycerol--glycerol-3-phosphate 3-phosphatidyltransferase synthesizes phosphatidylglycerophosphate (PGP). Sixth, phosphatidylglycerophosphatase and protein-tyrosine phosphatase dephosphorylates PGP to form phosphatidylglycerol (PG). Last, cardiolipin synthase catalyzes the synthesis of cardiolipin by transferring a phosphatidyl group from a second CDP-diacylglycerol to PG. It requires a divalent metal cation cofactor.

Reactions:
1. NADH + Dihydroxyacetone phosphate + Hydrogen Ion => NAD + Glycerol 3-phosphate; catalysed by Glycerol-3-phosphate dehydrogenase [NAD(+)], cytoplasmic (GPD1)
2. Palmityl-CoA + Glycerol 3-phosphate => Coenzyme A + LPA(16:0/0:0); catalysed by Dihydroxyacetone phosphate acyltransferase (GNPAT)
3. Stearoyl-CoA + LPA(16:0/0:0) => Coenzyme A + PA(16:0/18:0); catalysed by 1-acyl-sn-glycerol-3-phosphate acyltransferase delta (AGPAT4)
4. Transport: PA(16:0/18:0) [Mitochondrial Outer Membrane] => PA(16:0/18:0) [Mitochondrial Inner Membrane]
5. Cytidine triphosphate + PA(16:0/18:0) => CDP-DG(16:0/18:0) + Pyrophosphate; catalysed by Phosphatidate cytidylyltransferase 2 (CDS2); EC 2.7.7.41
6. CDP-DG(16:0/18:0) + Glycerol 3-phosphate => Cytidine monophosphate + PGP(16:0/18:0); catalysed by CDP-diacylglycerol--glycerol-3-phosphate 3-phosphatidyltransferase, mitochondrial (PGS1); EC 2.7.8.5
7. Water + PGP(16:0/18:0) => PG(16:0/18:0) + Phosphate; catalysed by Protein tyrosine phosphatase, mitochondrial 1 (PTPMT1)
8. CDP-DG(16:0/18:1(11Z)) + PG(16:0/18:0) => Cytidine monophosphate + CL(16:0/18:0/16:0/18:1(11Z)); catalysed by CRLS1 protein (CRLS1)

Linked pathways:
Glycolysis via Dihydroxyacetone phosphate

Proteins:
Glycerol-3-phosphate dehydrogenase [NAD(+)], cytoplasmic (GPD1, Q5EA88); Phosphatidate cytidylyltransferase 2 (CDS2, A0JNC1); Dihydroxyacetone phosphate acyltransferase (GNPAT, A4IF87); CDP-diacylglycerol--glycerol-3-phosphate 3-phosphatidyltransferase, mitochondrial (PGS1, Q2KJ28); CRLS1 protein (CRLS1, A5PJS7); Protein tyrosine phosphatase, mitochondrial 1 (PTPMT1, Q2NKZ7); 1-acyl-sn-glycerol-3-phosphate acyltransferase delta (AGPAT4, Q5E9R2)

Metabolites:
CDP-DG(16:0/18:0); CDP-DG(16:0/18:1(11Z)); CL(16:0/18:0/16:0/18:1(11Z)); Coenzyme A; Cytidine monophosphate; Cytidine triphosphate; Dihydroxyacetone phosphate; Glycerol 3-phosphate; Hydrogen Ion; LPA(16:0/0:0); NAD; NADH; PA(16:0/18:0); PG(16:0/18:0); PGP(16:0/18:0); Palmityl-CoA; Phosphate; Pyrophosphate; Stearoyl-CoA; Water